One subsystem of AUG15_reduced_model_CF_ZeLa_P2_Bio148 (LewisLabUCSD/iCHO3K), a genome-scale metabolic model of an organism or community that the file does not name: 16 reactions and 23 genes.

1. glutamate 5-kinase (m), EC 2.7.2.11
   l-glutamate(1-) + atp c10h12n5o13p3 -> adp c10h12n5o10p2 + l-glutamate 5-phosphate  (mitochondrion)
   Genes: Aldh18a1

2. glutamate-5-semialdehyde dehydrogenase (m), EC 1.2.1.41
   H+ + NADPH + l-glutamate 5-phosphate -> NADP+ + phosphate + l-glutamate 5-semialdehyde  (mitochondrion)
   Genes: Aldh18a1

3. glycine amidinotransferase (c), EC 2.1.4.1
   l-argininium(1+) + glycine <-> ornithine + guanidinoacetate  (cytosol)
   Genes: Gatm

4. guanidinoacetate N-methyltransferase (c), EC 2.1.1.2
   s-adenosyl-l-methionine + guanidinoacetate <-> H+ + s-adenosyl-l-homocysteine + creatine cytosol  (cytosol)
   Genes: Gamt

5. Ornithine Decarboxylase, EC 4.1.1.17
   H+ + ornithine -> co2 + putrescine  (cytosol)
   Genes: Odc1

6. GapFill-R01920, EC 2.5.1.16
   s-adenosylmethioninamine + putrescine <-> H+ + 5-methylthioadenosine + spermidine  (cytosol)
   Genes: Srm

7. RE1897, EC 2.5.1.46
   NAD+ + spermidine <-> H+ + NADH + dehydrospermidine  (cytosol)
   Genes: Dhps

8. dehydrospermidine:N-4-aminobutylidenetransferase
   dehydrospermidine <-> 1 3 diaminopropane c3h12n2 + 1-pyrrolinium  (cytosol)
   Genes: Dhps

9. 4-Aminobutanal dehydratase, EC 2.6.1.82
   4-aminobutanal <-> h2o + 1-pyrrolinium  (cytosol)

10. spermine synthase, EC 2.5.1.16, 2.5.1.22
   s-adenosylmethioninamine + spermidine -> H+ + 5-methylthioadenosine + spermine c10h30n4  (cytosol)
   Genes: Sms or LOC100769680 or LOC100765797 or LOC100769528

11. HCO3 equilibration reaction, EC 4.2.1.1
   h2o + co2 <-> H+ + bicarbonate  (cytosol)
   Genes: Ca2 or Ca3 or Ca1 or Ca13 or Ca4 or Ca7 or Ca12 or Ca14

12. HCO3 equilibration reaction, mitochondrial, EC 4.2.1.1
   h2o + co2 <-> H+ + bicarbonate  (mitochondrion)
   Genes: Ca5a or Ca5b

13. pyrroline-5-carboxylate reductase, EC 1.5.1.2, 1.5.99.8
   2 H+ + NADH + 1-pyrroline-5-carboxylate -> NAD+ + l-proline  (cytosol)
   Genes: Pycr2 or Pycr3

14. glutamine-pyruvate aminotransferase, EC 2.6.1.15
   l-glutamine + pyruvate -> l-alanine + 2-oxoglutaramate  (cytosol)

15. glutamine-pyruvate aminotransferase (mitochondrial), EC 2.6.1.15
   pyruvate + l-glutamine -> l-alanine + 2-oxoglutaramate  (mitochondrion)

16. 2-Oxoglutaramate amidohydrolase (mitochondrial), EC 3.5.1.111, 3.5.1.3
   h2o + 2-oxoglutaramate -> ammonium + 2-oxoglutarate  (mitochondrion)
   Genes: Nit2

Genes: Aldh18a1, Gamt, Gatm, Ca2, Ca3, Ca1, Ca13, Ca4, Ca7, Ca12, Ca14, Ca5a, Ca5b, Odc1, Pycr2, Pycr3, Dhps, Srm, Sms, LOC100769680, LOC100765797, LOC100769528, Nit2

Subsystem: UREA CYCLE